Vitamin A metabolism in Staphylococcus epidermidis BVS058A4
Subsystem of AGORA2 Staphylococcus epidermidis BVS058A4, a genome-scale metabolic model of Staphylococcus epidermidis BVS058A4, version 2.01. It holds 4 reactions and 5 genes.

- Nicotinamide adenine dinucleotide + All-trans-Retinol <=> proton + Nicotinamide adenine dinucleotide - reduced + All-trans-Retinal in the cytosol. Retinol Dehydrogenase (All-Trans) (EC 1.1.1.1, 1.1.1.105), encoded by HMPREF9281_RS11365 or HMPREF9281_RS02550.
- All-trans-Retinol <=> 11-cis-retinol in the cytosol. Retinol Isomerase (11-Cis) (EC 5.2.1.7), encoded by WP_002473964.1.
- Palmitoyl-CoA (n-C16:0CoA) + 11-cis-retinol <=> 11-Cis-Retinyl-Palmitate + Coenzyme A in the cytosol. Long-Chain-Alcohol O-Fatty-Acyltransferase (EC 2.3.1.75, 2.3.1.76, 2.3.1.135), encoded by HMPREF9281_RS02630 or WP_002477536.1.
- Acyl coenzyme A + All-trans-Retinol <=> Retinyl Ester + Coenzyme A + proton in the cytosol. Acyl-CoA:retinol O-acyltransferase, encoded by WP_002477536.1 or HMPREF9281_RS02630.